MGYG000311580.gff (ParkinsonLab/ChickenGIT_modeling): L-lysine biosynthesis III
Organism: an organism or community that the file does not name
6 reactions and 5 genes.

reaction | equation | compartment | EC | gene rule | PMID
meso-2,6-diaminoheptanedioate carboxy-lyase (L-lysine-forming) | H+ + meso-2,6-Diaminopimelate → CO2 + L-Lysine | cytosol | 4.1.1.20 | MGYG000311580_22_19435_20724 | -
ATP:L-aspartate 4-phosphotransferase | ATP + L-Aspartate ⇌ ADP + 4-Phospho-L-aspartate | cytosol | 2.7.2.4 | MGYG000311580_10_63856_65166 | -
L-Aspartate-4-semialdehyde:NADP+ oxidoreductase (phosphorylating) | Phosphate + NADP + L-Aspartate4-semialdehyde ⇌ H+ + NADPH + 4-Phospho-L-aspartate | cytosol | 1.2.1.11 | MGYG000311580_27_7038_8051 | -
L-Aspartate-4-semialdehyde hydro-lyase (adding pyruvate and cyclizing) | Pyruvate + L-Aspartate4-semialdehyde → H+ + H2O + (2S,4S)-4-Hydroxy-2,3,4,5-tetrahydrodipicolinate | cytosol | 4.3.3.7, 4.2.1.52 | MGYG000311580_27_8631_9497 | -
2,3,4,5-Tetrahydrodipicolinate:NAD+ oxidoreductase | H+ + NADH + (2S,4S)-4-Hydroxy-2,3,4,5-tetrahydrodipicolinate → H2O + NAD + tetrahydrodipicolinate | cytosol | 1.17.1.8, 1.3.1.26 | MGYG000311580_27_9506_10255 | -
2,3,4,5-Tetrahydrodipicolinate:NADP+ oxidoreductase | H+ + NADPH + (2S,4S)-4-Hydroxy-2,3,4,5-tetrahydrodipicolinate → H2O + NADP + tetrahydrodipicolinate | cytosol | 1.17.1.8, 1.3.1.26 | MGYG000311580_27_9506_10255 | -

Genes: MGYG000311580_22_19435_20724, MGYG000311580_10_63856_65166, MGYG000311580_27_7038_8051, MGYG000311580_27_8631_9497, MGYG000311580_27_9506_10255